SRR9219852.asm1 (Gibbons-Lab/2021_microbiome_course_data): Glyoxylate Metabolism
Organism: an organism or community that the file does not name
6 reactions and 11 genes.
The model file names no subsystems; reactions are grouped by the subsystem or pathway that their identifiers have in BiGG, VMH, KEGG or MetaCyc, so a group may be only a fragment of its pathway.

reaction | equation | compartment | EC | gene rule | PMID
4HGLSD | L 4 Hydroxyglutamate semialdehyde + H2O + NAD+ <=> L erythro 4 Hydroxyglutamate + 2 H+ + NADH | cytosol | 1.2.1.88 | k141_23_10 | -
Dehydroglycine Hydratase | Dehydroglycine + H2O + H+ => Glyoxylate + Ammonium | cytosol | - | none (spontaneous) | -
Glyoxalate carboligase | 2 Glyoxylate + H+ => 2-Hydroxy-3-oxopropanoate + CO2 | cytosol | 4.1.1.47 | k141_116_38 or k141_92_109 | -
Glycolate dehydrogenase (NAD) | Glyoxylate + H+ + NADH => Glycolate + NAD+ | cytosol | 1.1.1.26, 1.1.1.29, 1.1.1.79 | k141_110_7 or k141_70_132 or k141_77_7 or (k141_77_150 and k141_77_151) or (k141_77_149 and k141_77_150 and k141_77_151) | -
Glycolate dehydrogenase (NADP) | Glyoxylate + H+ + NADPH => Glycolate + NADP+ | cytosol | 1.1.1.79 | k141_110_7 or k141_70_132 | -
Glycerate kinase | ATP + (R)-Glycerate => 3-Phospho-D-glycerate + ADP + H+ | cytosol | 2.7.1.31 | k141_116_32 or k141_77_8 | -